modelSCE_Insulin (edkerk/pcSecYeastSpecies): Reactions with no subsystem (part 103 of 132)
Organism: Saccharomyces cerevisiae S288C
21258 reactions and 874 genes.

18623. r_YJR051W_peptide_translation
   2010 H2O + 1005 ATP + 1005 GTP + 22 Ala-tRNA(Ala) + 20 Arg-tRNA(Arg) + 30 Asn-tRNA(Asn) + 29 Asp-tRNA(Asp) + 3 Cys-tRNA(Cys) + 17 Gln-tRNA(Gln) + 23 Glu-tRNA(Glu) + 40 Gly-tRNA(Gly) + 12 His-tRNA(His) + 34 Ile-tRNA(Ile) + 51 Leu-tRNA(Leu) + 40 Lys-tRNA(Lys) + 14 Met-tRNA(Met) + 16 Phe-tRNA(Phe) + 15 Pro-tRNA(Pro) + 45 Ser-tRNA(Ser) + 35 Thr-tRNA(Thr) + 2 Trp-tRNA(Trp) + 12 Tyr-tRNA(Tyr) + 42 Val-tRNA(Val) → 2010 H+ + 2010 phosphate + 1005 ADP + 1005 GDP + 22 tRNA(Ala) + 20 tRNA(Arg) + 30 tRNA(Asn) + 29 tRNA(Asp) + 3 tRNA(Cys) + 17 tRNA(Gln) + 23 tRNA(Glu) + 40 tRNA(Gly) + 12 tRNA(His) + 34 tRNA(Ile) + 51 tRNA(Leu) + 40 tRNA(Lys) + 14 tRNA(Met) + 16 tRNA(Phe) + 15 tRNA(Pro) + 45 tRNA(Ser) + 35 tRNA(Thr) + 2 tRNA(Trp) + 12 tRNA(Tyr) + 42 tRNA(Val) + YJR051W_peptide  (cytoplasm)

18624. r_YJR057W_peptide_translation
   870 H2O + 435 ATP + 435 GTP + 7 Ala-tRNA(Ala) + 8 Arg-tRNA(Arg) + 9 Asn-tRNA(Asn) + 19 Asp-tRNA(Asp) + 3 Cys-tRNA(Cys) + 10 Gln-tRNA(Gln) + 14 Glu-tRNA(Glu) + 15 Gly-tRNA(Gly) + 3 His-tRNA(His) + 16 Ile-tRNA(Ile) + 25 Leu-tRNA(Leu) + 21 Lys-tRNA(Lys) + 6 Met-tRNA(Met) + 10 Phe-tRNA(Phe) + 5 Pro-tRNA(Pro) + 11 Ser-tRNA(Ser) + 13 Thr-tRNA(Thr) + 3 Trp-tRNA(Trp) + 6 Tyr-tRNA(Tyr) + 13 Val-tRNA(Val) → 870 H+ + 870 phosphate + 435 ADP + 435 GDP + 7 tRNA(Ala) + 8 tRNA(Arg) + 9 tRNA(Asn) + 19 tRNA(Asp) + 3 tRNA(Cys) + 10 tRNA(Gln) + 14 tRNA(Glu) + 15 tRNA(Gly) + 3 tRNA(His) + 16 tRNA(Ile) + 25 tRNA(Leu) + 21 tRNA(Lys) + 6 tRNA(Met) + 10 tRNA(Phe) + 5 tRNA(Pro) + 11 tRNA(Ser) + 13 tRNA(Thr) + 3 tRNA(Trp) + 6 tRNA(Tyr) + 13 tRNA(Val) + YJR057W_peptide  (cytoplasm)

18625. r_YJR069C_peptide_translation
   794 H2O + 397 ATP + 397 GTP + 18 Ala-tRNA(Ala) + 5 Arg-tRNA(Arg) + 14 Asn-tRNA(Asn) + 11 Asp-tRNA(Asp) + Cys-tRNA(Cys) + 7 Gln-tRNA(Gln) + 16 Glu-tRNA(Glu) + 14 Gly-tRNA(Gly) + 4 His-tRNA(His) + 12 Ile-tRNA(Ile) + 16 Leu-tRNA(Leu) + 17 Lys-tRNA(Lys) + 5 Met-tRNA(Met) + 15 Phe-tRNA(Phe) + 6 Pro-tRNA(Pro) + 9 Ser-tRNA(Ser) + 11 Thr-tRNA(Thr) + 2 Trp-tRNA(Trp) + 5 Tyr-tRNA(Tyr) + 10 Val-tRNA(Val) → 794 H+ + 794 phosphate + 397 ADP + 397 GDP + 18 tRNA(Ala) + 5 tRNA(Arg) + 14 tRNA(Asn) + 11 tRNA(Asp) + tRNA(Cys) + 7 tRNA(Gln) + 16 tRNA(Glu) + 14 tRNA(Gly) + 4 tRNA(His) + 12 tRNA(Ile) + 16 tRNA(Leu) + 17 tRNA(Lys) + 5 tRNA(Met) + 15 tRNA(Phe) + 6 tRNA(Pro) + 9 tRNA(Ser) + 11 tRNA(Thr) + 2 tRNA(Trp) + 5 tRNA(Tyr) + 10 tRNA(Val) + YJR069C_peptide  (cytoplasm)

18626. r_YJR073C_peptide_translation
   830 H2O + 415 ATP + 415 GTP + 14 Ala-tRNA(Ala) + 7 Arg-tRNA(Arg) + 8 Asn-tRNA(Asn) + 5 Asp-tRNA(Asp) + 4 Cys-tRNA(Cys) + 8 Gln-tRNA(Gln) + 9 Glu-tRNA(Glu) + 17 Gly-tRNA(Gly) + 3 His-tRNA(His) + 14 Ile-tRNA(Ile) + 21 Leu-tRNA(Leu) + 13 Lys-tRNA(Lys) + 13 Met-tRNA(Met) + 11 Phe-tRNA(Phe) + 6 Pro-tRNA(Pro) + 14 Ser-tRNA(Ser) + 11 Thr-tRNA(Thr) + 3 Trp-tRNA(Trp) + 11 Tyr-tRNA(Tyr) + 15 Val-tRNA(Val) → 830 H+ + 830 phosphate + 415 ADP + 415 GDP + 14 tRNA(Ala) + 7 tRNA(Arg) + 8 tRNA(Asn) + 5 tRNA(Asp) + 4 tRNA(Cys) + 8 tRNA(Gln) + 9 tRNA(Glu) + 17 tRNA(Gly) + 3 tRNA(His) + 14 tRNA(Ile) + 21 tRNA(Leu) + 13 tRNA(Lys) + 13 tRNA(Met) + 11 tRNA(Phe) + 6 tRNA(Pro) + 14 tRNA(Ser) + 11 tRNA(Thr) + 3 tRNA(Trp) + 11 tRNA(Tyr) + 15 tRNA(Val) + YJR073C_peptide  (cytoplasm)

18627. r_YJR077C_peptide_translation
   1250 H2O + 625 ATP + 625 GTP + 30 Ala-tRNA(Ala) + 7 Arg-tRNA(Arg) + 7 Asn-tRNA(Asn) + 6 Asp-tRNA(Asp) + 3 Cys-tRNA(Cys) + 12 Gln-tRNA(Gln) + 11 Glu-tRNA(Glu) + 39 Gly-tRNA(Gly) + 2 His-tRNA(His) + 19 Ile-tRNA(Ile) + 34 Leu-tRNA(Leu) + 19 Lys-tRNA(Lys) + 8 Met-tRNA(Met) + 22 Phe-tRNA(Phe) + 15 Pro-tRNA(Pro) + 28 Ser-tRNA(Ser) + 20 Thr-tRNA(Thr) + 13 Tyr-tRNA(Tyr) + 17 Val-tRNA(Val) → 1250 H+ + 1250 phosphate + 625 ADP + 625 GDP + 30 tRNA(Ala) + 7 tRNA(Arg) + 7 tRNA(Asn) + 6 tRNA(Asp) + 3 tRNA(Cys) + 12 tRNA(Gln) + 11 tRNA(Glu) + 39 tRNA(Gly) + 2 tRNA(His) + 19 tRNA(Ile) + 34 tRNA(Leu) + 19 tRNA(Lys) + 8 tRNA(Met) + 22 tRNA(Phe) + 15 tRNA(Pro) + 28 tRNA(Ser) + 20 tRNA(Thr) + 13 tRNA(Tyr) + 17 tRNA(Val) + YJR077C_peptide  (cytoplasm)

18628. r_YJR078W_peptide_translation
   1818 H2O + 909 ATP + 909 GTP + 27 Ala-tRNA(Ala) + 26 Arg-tRNA(Arg) + 23 Asn-tRNA(Asn) + 23 Asp-tRNA(Asp) + 10 Cys-tRNA(Cys) + 12 Gln-tRNA(Gln) + 28 Glu-tRNA(Glu) + 31 Gly-tRNA(Gly) + 14 His-tRNA(His) + 31 Ile-tRNA(Ile) + 50 Leu-tRNA(Leu) + 28 Lys-tRNA(Lys) + 13 Met-tRNA(Met) + 13 Phe-tRNA(Phe) + 20 Pro-tRNA(Pro) + 34 Ser-tRNA(Ser) + 27 Thr-tRNA(Thr) + 5 Trp-tRNA(Trp) + 15 Tyr-tRNA(Tyr) + 24 Val-tRNA(Val) → 1818 H+ + 1818 phosphate + 909 ADP + 909 GDP + 27 tRNA(Ala) + 26 tRNA(Arg) + 23 tRNA(Asn) + 23 tRNA(Asp) + 10 tRNA(Cys) + 12 tRNA(Gln) + 28 tRNA(Glu) + 31 tRNA(Gly) + 14 tRNA(His) + 31 tRNA(Ile) + 50 tRNA(Leu) + 28 tRNA(Lys) + 13 tRNA(Met) + 13 tRNA(Phe) + 20 tRNA(Pro) + 34 tRNA(Ser) + 27 tRNA(Thr) + 5 tRNA(Trp) + 15 tRNA(Tyr) + 24 tRNA(Val) + YJR078W_peptide  (cytoplasm)

18629. r_YJR095W_peptide_translation
   1294 H2O + 647 ATP + 647 GTP + 28 Ala-tRNA(Ala) + 14 Arg-tRNA(Arg) + 13 Asn-tRNA(Asn) + 5 Asp-tRNA(Asp) + 3 Cys-tRNA(Cys) + 13 Gln-tRNA(Gln) + 18 Glu-tRNA(Glu) + 28 Gly-tRNA(Gly) + 7 His-tRNA(His) + 25 Ile-tRNA(Ile) + 27 Leu-tRNA(Leu) + 28 Lys-tRNA(Lys) + 9 Met-tRNA(Met) + 12 Phe-tRNA(Phe) + 17 Pro-tRNA(Pro) + 17 Ser-tRNA(Ser) + 21 Thr-tRNA(Thr) + Trp-tRNA(Trp) + 13 Tyr-tRNA(Tyr) + 24 Val-tRNA(Val) → 1294 H+ + 1294 phosphate + 647 ADP + 647 GDP + 28 tRNA(Ala) + 14 tRNA(Arg) + 13 tRNA(Asn) + 5 tRNA(Asp) + 3 tRNA(Cys) + 13 tRNA(Gln) + 18 tRNA(Glu) + 28 tRNA(Gly) + 7 tRNA(His) + 25 tRNA(Ile) + 27 tRNA(Leu) + 28 tRNA(Lys) + 9 tRNA(Met) + 12 tRNA(Phe) + 17 tRNA(Pro) + 17 tRNA(Ser) + 21 tRNA(Thr) + tRNA(Trp) + 13 tRNA(Tyr) + 24 tRNA(Val) + YJR095W_peptide  (cytoplasm)

18630. r_YJR103W_peptide_translation
   2318 H2O + 1159 ATP + 1159 GTP + 24 Ala-tRNA(Ala) + 28 Arg-tRNA(Arg) + 25 Asn-tRNA(Asn) + 33 Asp-tRNA(Asp) + 8 Cys-tRNA(Cys) + 17 Gln-tRNA(Gln) + 48 Glu-tRNA(Glu) + 50 Gly-tRNA(Gly) + 19 His-tRNA(His) + 41 Ile-tRNA(Ile) + 58 Leu-tRNA(Leu) + 32 Lys-tRNA(Lys) + 15 Met-tRNA(Met) + 16 Phe-tRNA(Phe) + 25 Pro-tRNA(Pro) + 38 Ser-tRNA(Ser) + 31 Thr-tRNA(Thr) + 7 Trp-tRNA(Trp) + 17 Tyr-tRNA(Tyr) + 47 Val-tRNA(Val) → 2318 H+ + 2318 phosphate + 1159 ADP + 1159 GDP + 24 tRNA(Ala) + 28 tRNA(Arg) + 25 tRNA(Asn) + 33 tRNA(Asp) + 8 tRNA(Cys) + 17 tRNA(Gln) + 48 tRNA(Glu) + 50 tRNA(Gly) + 19 tRNA(His) + 41 tRNA(Ile) + 58 tRNA(Leu) + 32 tRNA(Lys) + 15 tRNA(Met) + 16 tRNA(Phe) + 25 tRNA(Pro) + 38 tRNA(Ser) + 31 tRNA(Thr) + 7 tRNA(Trp) + 17 tRNA(Tyr) + 47 tRNA(Val) + YJR103W_peptide  (cytoplasm)

18631. r_YJR104C_peptide_translation
   622 H2O + 311 ATP + 311 GTP + 13 Ala-tRNA(Ala) + 4 Arg-tRNA(Arg) + 8 Asn-tRNA(Asn) + 9 Asp-tRNA(Asp) + 2 Cys-tRNA(Cys) + 3 Gln-tRNA(Gln) + 10 Glu-tRNA(Glu) + 22 Gly-tRNA(Gly) + 6 His-tRNA(His) + 6 Ile-tRNA(Ile) + 6 Leu-tRNA(Leu) + 10 Lys-tRNA(Lys) + 3 Met-tRNA(Met) + 6 Phe-tRNA(Phe) + 8 Pro-tRNA(Pro) + 11 Ser-tRNA(Ser) + 10 Thr-tRNA(Thr) + Tyr-tRNA(Tyr) + 17 Val-tRNA(Val) → 622 H+ + 622 phosphate + 311 ADP + 311 GDP + 13 tRNA(Ala) + 4 tRNA(Arg) + 8 tRNA(Asn) + 9 tRNA(Asp) + 2 tRNA(Cys) + 3 tRNA(Gln) + 10 tRNA(Glu) + 22 tRNA(Gly) + 6 tRNA(His) + 6 tRNA(Ile) + 6 tRNA(Leu) + 10 tRNA(Lys) + 3 tRNA(Met) + 6 tRNA(Phe) + 8 tRNA(Pro) + 11 tRNA(Ser) + 10 tRNA(Thr) + tRNA(Tyr) + 17 tRNA(Val) + YJR104C_peptide  (cytoplasm)

18632. r_YJR105W_peptide_translation
   1366 H2O + 683 ATP + 683 GTP + 41 Ala-tRNA(Ala) + 5 Arg-tRNA(Arg) + 13 Asn-tRNA(Asn) + 23 Asp-tRNA(Asp) + 3 Cys-tRNA(Cys) + 11 Gln-tRNA(Gln) + 19 Glu-tRNA(Glu) + 27 Gly-tRNA(Gly) + 7 His-tRNA(His) + 16 Ile-tRNA(Ile) + 31 Leu-tRNA(Leu) + 24 Lys-tRNA(Lys) + 7 Met-tRNA(Met) + 17 Phe-tRNA(Phe) + 15 Pro-tRNA(Pro) + 22 Ser-tRNA(Ser) + 19 Thr-tRNA(Thr) + 2 Trp-tRNA(Trp) + 10 Tyr-tRNA(Tyr) + 29 Val-tRNA(Val) → 1366 H+ + 1366 phosphate + 683 ADP + 683 GDP + 41 tRNA(Ala) + 5 tRNA(Arg) + 13 tRNA(Asn) + 23 tRNA(Asp) + 3 tRNA(Cys) + 11 tRNA(Gln) + 19 tRNA(Glu) + 27 tRNA(Gly) + 7 tRNA(His) + 16 tRNA(Ile) + 31 tRNA(Leu) + 24 tRNA(Lys) + 7 tRNA(Met) + 17 tRNA(Phe) + 15 tRNA(Pro) + 22 tRNA(Ser) + 19 tRNA(Thr) + 2 tRNA(Trp) + 10 tRNA(Tyr) + 29 tRNA(Val) + YJR105W_peptide  (cytoplasm)

18633. r_YJR109C_peptide_translation
   4478 H2O + 2239 ATP + 2239 GTP + 91 Ala-tRNA(Ala) + 41 Arg-tRNA(Arg) + 57 Asn-tRNA(Asn) + 65 Asp-tRNA(Asp) + 11 Cys-tRNA(Cys) + 33 Gln-tRNA(Gln) + 82 Glu-tRNA(Glu) + 66 Gly-tRNA(Gly) + 16 His-tRNA(His) + 84 Ile-tRNA(Ile) + 102 Leu-tRNA(Leu) + 75 Lys-tRNA(Lys) + 20 Met-tRNA(Met) + 45 Phe-tRNA(Phe) + 47 Pro-tRNA(Pro) + 83 Ser-tRNA(Ser) + 62 Thr-tRNA(Thr) + 8 Trp-tRNA(Trp) + 44 Tyr-tRNA(Tyr) + 87 Val-tRNA(Val) → 4478 H+ + 4478 phosphate + 2239 ADP + 2239 GDP + 91 tRNA(Ala) + 41 tRNA(Arg) + 57 tRNA(Asn) + 65 tRNA(Asp) + 11 tRNA(Cys) + 33 tRNA(Gln) + 82 tRNA(Glu) + 66 tRNA(Gly) + 16 tRNA(His) + 84 tRNA(Ile) + 102 tRNA(Leu) + 75 tRNA(Lys) + 20 tRNA(Met) + 45 tRNA(Phe) + 47 tRNA(Pro) + 83 tRNA(Ser) + 62 tRNA(Thr) + 8 tRNA(Trp) + 44 tRNA(Tyr) + 87 tRNA(Val) + YJR109C_peptide  (cytoplasm)

18634. r_YJR110W_peptide_translation
   2758 H2O + 1379 ATP + 1379 GTP + 15 Ala-tRNA(Ala) + 36 Arg-tRNA(Arg) + 52 Asn-tRNA(Asn) + 49 Asp-tRNA(Asp) + 10 Cys-tRNA(Cys) + 31 Gln-tRNA(Gln) + 36 Glu-tRNA(Glu) + 33 Gly-tRNA(Gly) + 22 His-tRNA(His) + 39 Ile-tRNA(Ile) + 75 Leu-tRNA(Leu) + 49 Lys-tRNA(Lys) + 12 Met-tRNA(Met) + 41 Phe-tRNA(Phe) + 24 Pro-tRNA(Pro) + 58 Ser-tRNA(Ser) + 35 Thr-tRNA(Thr) + 13 Trp-tRNA(Trp) + 23 Tyr-tRNA(Tyr) + 36 Val-tRNA(Val) → 2758 H+ + 2758 phosphate + 1379 ADP + 1379 GDP + 15 tRNA(Ala) + 36 tRNA(Arg) + 52 tRNA(Asn) + 49 tRNA(Asp) + 10 tRNA(Cys) + 31 tRNA(Gln) + 36 tRNA(Glu) + 33 tRNA(Gly) + 22 tRNA(His) + 39 tRNA(Ile) + 75 tRNA(Leu) + 49 tRNA(Lys) + 12 tRNA(Met) + 41 tRNA(Phe) + 24 tRNA(Pro) + 58 tRNA(Ser) + 35 tRNA(Thr) + 13 tRNA(Trp) + 23 tRNA(Tyr) + 36 tRNA(Val) + YJR110W_peptide  (cytoplasm)

18635. r_YJR121W_peptide_translation
   2050 H2O + 1025 ATP + 1025 GTP + 54 Ala-tRNA(Ala) + 25 Arg-tRNA(Arg) + 11 Asn-tRNA(Asn) + 25 Asp-tRNA(Asp) + Cys-tRNA(Cys) + 20 Gln-tRNA(Gln) + 38 Glu-tRNA(Glu) + 46 Gly-tRNA(Gly) + 7 His-tRNA(His) + 34 Ile-tRNA(Ile) + 48 Leu-tRNA(Leu) + 29 Lys-tRNA(Lys) + 9 Met-tRNA(Met) + 18 Phe-tRNA(Phe) + 25 Pro-tRNA(Pro) + 28 Ser-tRNA(Ser) + 37 Thr-tRNA(Thr) + Trp-tRNA(Trp) + 11 Tyr-tRNA(Tyr) + 45 Val-tRNA(Val) → 2050 H+ + 2050 phosphate + 1025 ADP + 1025 GDP + 54 tRNA(Ala) + 25 tRNA(Arg) + 11 tRNA(Asn) + 25 tRNA(Asp) + tRNA(Cys) + 20 tRNA(Gln) + 38 tRNA(Glu) + 46 tRNA(Gly) + 7 tRNA(His) + 34 tRNA(Ile) + 48 tRNA(Leu) + 29 tRNA(Lys) + 9 tRNA(Met) + 18 tRNA(Phe) + 25 tRNA(Pro) + 28 tRNA(Ser) + 37 tRNA(Thr) + tRNA(Trp) + 11 tRNA(Tyr) + 45 tRNA(Val) + YJR121W_peptide  (cytoplasm)

18636. r_YJR130C_peptide_translation
   2562 H2O + 1281 ATP + 1281 GTP + 30 Ala-tRNA(Ala) + 28 Arg-tRNA(Arg) + 37 Asn-tRNA(Asn) + 35 Asp-tRNA(Asp) + 14 Cys-tRNA(Cys) + 15 Gln-tRNA(Gln) + 50 Glu-tRNA(Glu) + 38 Gly-tRNA(Gly) + 11 His-tRNA(His) + 39 Ile-tRNA(Ile) + 62 Leu-tRNA(Leu) + 47 Lys-tRNA(Lys) + 15 Met-tRNA(Met) + 37 Phe-tRNA(Phe) + 23 Pro-tRNA(Pro) + 51 Ser-tRNA(Ser) + 39 Thr-tRNA(Thr) + 4 Trp-tRNA(Trp) + 24 Tyr-tRNA(Tyr) + 41 Val-tRNA(Val) → 2562 H+ + 2562 phosphate + 1281 ADP + 1281 GDP + 30 tRNA(Ala) + 28 tRNA(Arg) + 37 tRNA(Asn) + 35 tRNA(Asp) + 14 tRNA(Cys) + 15 tRNA(Gln) + 50 tRNA(Glu) + 38 tRNA(Gly) + 11 tRNA(His) + 39 tRNA(Ile) + 62 tRNA(Leu) + 47 tRNA(Lys) + 15 tRNA(Met) + 37 tRNA(Phe) + 23 tRNA(Pro) + 51 tRNA(Ser) + 39 tRNA(Thr) + 4 tRNA(Trp) + 24 tRNA(Tyr) + 41 tRNA(Val) + YJR130C_peptide  (cytoplasm)

18637. r_YJR131W_peptide_translation
   2202 H2O + 1101 ATP + 1101 GTP + 26 Ala-tRNA(Ala) + 24 Arg-tRNA(Arg) + 22 Asn-tRNA(Asn) + 33 Asp-tRNA(Asp) + 5 Cys-tRNA(Cys) + 14 Gln-tRNA(Gln) + 38 Glu-tRNA(Glu) + 37 Gly-tRNA(Gly) + 18 His-tRNA(His) + 29 Ile-tRNA(Ile) + 60 Leu-tRNA(Leu) + 28 Lys-tRNA(Lys) + 17 Met-tRNA(Met) + 27 Phe-tRNA(Phe) + 19 Pro-tRNA(Pro) + 49 Ser-tRNA(Ser) + 34 Thr-tRNA(Thr) + 13 Trp-tRNA(Trp) + 31 Tyr-tRNA(Tyr) + 26 Val-tRNA(Val) → 2202 H+ + 2202 phosphate + 1101 ADP + 1101 GDP + 26 tRNA(Ala) + 24 tRNA(Arg) + 22 tRNA(Asn) + 33 tRNA(Asp) + 5 tRNA(Cys) + 14 tRNA(Gln) + 38 tRNA(Glu) + 37 tRNA(Gly) + 18 tRNA(His) + 29 tRNA(Ile) + 60 tRNA(Leu) + 28 tRNA(Lys) + 17 tRNA(Met) + 27 tRNA(Phe) + 19 tRNA(Pro) + 49 tRNA(Ser) + 34 tRNA(Thr) + 13 tRNA(Trp) + 31 tRNA(Tyr) + 26 tRNA(Val) + YJR131W_peptide  (cytoplasm)

18638. r_YJR133W_peptide_translation
   842 H2O + 421 ATP + 421 GTP + 15 Ala-tRNA(Ala) + 10 Arg-tRNA(Arg) + 10 Asn-tRNA(Asn) + 14 Asp-tRNA(Asp) + 2 Cys-tRNA(Cys) + 9 Gln-tRNA(Gln) + 16 Glu-tRNA(Glu) + 13 Gly-tRNA(Gly) + 7 His-tRNA(His) + 22 Ile-tRNA(Ile) + 18 Leu-tRNA(Leu) + 15 Lys-tRNA(Lys) + 8 Met-tRNA(Met) + 4 Phe-tRNA(Phe) + 7 Pro-tRNA(Pro) + 10 Ser-tRNA(Ser) + 10 Thr-tRNA(Thr) + 3 Trp-tRNA(Trp) + 6 Tyr-tRNA(Tyr) + 11 Val-tRNA(Val) → 842 H+ + 842 phosphate + 421 ADP + 421 GDP + 15 tRNA(Ala) + 10 tRNA(Arg) + 10 tRNA(Asn) + 14 tRNA(Asp) + 2 tRNA(Cys) + 9 tRNA(Gln) + 16 tRNA(Glu) + 13 tRNA(Gly) + 7 tRNA(His) + 22 tRNA(Ile) + 18 tRNA(Leu) + 15 tRNA(Lys) + 8 tRNA(Met) + 4 tRNA(Phe) + 7 tRNA(Pro) + 10 tRNA(Ser) + 10 tRNA(Thr) + 3 tRNA(Trp) + 6 tRNA(Tyr) + 11 tRNA(Val) + YJR133W_peptide  (cytoplasm)

18639. r_YJR137C_peptide_translation
   5774 H2O + 2887 ATP + 2887 GTP + 88 Ala-tRNA(Ala) + 52 Arg-tRNA(Arg) + 82 Asn-tRNA(Asn) + 97 Asp-tRNA(Asp) + 7 Cys-tRNA(Cys) + 56 Gln-tRNA(Gln) + 97 Glu-tRNA(Glu) + 89 Gly-tRNA(Gly) + 28 His-tRNA(His) + 81 Ile-tRNA(Ile) + 162 Leu-tRNA(Leu) + 102 Lys-tRNA(Lys) + 17 Met-tRNA(Met) + 63 Phe-tRNA(Phe) + 66 Pro-tRNA(Pro) + 118 Ser-tRNA(Ser) + 87 Thr-tRNA(Thr) + 15 Trp-tRNA(Trp) + 51 Tyr-tRNA(Tyr) + 85 Val-tRNA(Val) → 5774 H+ + 5774 phosphate + 2887 ADP + 2887 GDP + 88 tRNA(Ala) + 52 tRNA(Arg) + 82 tRNA(Asn) + 97 tRNA(Asp) + 7 tRNA(Cys) + 56 tRNA(Gln) + 97 tRNA(Glu) + 89 tRNA(Gly) + 28 tRNA(His) + 81 tRNA(Ile) + 162 tRNA(Leu) + 102 tRNA(Lys) + 17 tRNA(Met) + 63 tRNA(Phe) + 66 tRNA(Pro) + 118 tRNA(Ser) + 87 tRNA(Thr) + 15 tRNA(Trp) + 51 tRNA(Tyr) + 85 tRNA(Val) + YJR137C_peptide  (cytoplasm)

18640. r_YJR139C_peptide_translation
   1442 H2O + 721 ATP + 721 GTP + 34 Ala-tRNA(Ala) + 8 Arg-tRNA(Arg) + 14 Asn-tRNA(Asn) + 22 Asp-tRNA(Asp) + 7 Gln-tRNA(Gln) + 18 Glu-tRNA(Glu) + 24 Gly-tRNA(Gly) + 3 His-tRNA(His) + 25 Ile-tRNA(Ile) + 32 Leu-tRNA(Leu) + 32 Lys-tRNA(Lys) + 3 Met-tRNA(Met) + 16 Phe-tRNA(Phe) + 15 Pro-tRNA(Pro) + 34 Ser-tRNA(Ser) + 25 Thr-tRNA(Thr) + 2 Trp-tRNA(Trp) + 10 Tyr-tRNA(Tyr) + 36 Val-tRNA(Val) → 1442 H+ + 1442 phosphate + 721 ADP + 721 GDP + 34 tRNA(Ala) + 8 tRNA(Arg) + 14 tRNA(Asn) + 22 tRNA(Asp) + 7 tRNA(Gln) + 18 tRNA(Glu) + 24 tRNA(Gly) + 3 tRNA(His) + 25 tRNA(Ile) + 32 tRNA(Leu) + 32 tRNA(Lys) + 3 tRNA(Met) + 16 tRNA(Phe) + 15 tRNA(Pro) + 34 tRNA(Ser) + 25 tRNA(Thr) + 2 tRNA(Trp) + 10 tRNA(Tyr) + 36 tRNA(Val) + YJR139C_peptide  (cytoplasm)

18641. r_YJR143C_peptide_translation
   3054 H2O + 1527 ATP + 1527 GTP + 47 Ala-tRNA(Ala) + 25 Arg-tRNA(Arg) + 25 Asn-tRNA(Asn) + 37 Asp-tRNA(Asp) + 11 Cys-tRNA(Cys) + 22 Gln-tRNA(Gln) + 39 Glu-tRNA(Glu) + 36 Gly-tRNA(Gly) + 27 His-tRNA(His) + 44 Ile-tRNA(Ile) + 74 Leu-tRNA(Leu) + 44 Lys-tRNA(Lys) + 13 Met-tRNA(Met) + 59 Phe-tRNA(Phe) + 41 Pro-tRNA(Pro) + 56 Ser-tRNA(Ser) + 40 Thr-tRNA(Thr) + 23 Trp-tRNA(Trp) + 39 Tyr-tRNA(Tyr) + 61 Val-tRNA(Val) → 3054 H+ + 3054 phosphate + 1527 ADP + 1527 GDP + 47 tRNA(Ala) + 25 tRNA(Arg) + 25 tRNA(Asn) + 37 tRNA(Asp) + 11 tRNA(Cys) + 22 tRNA(Gln) + 39 tRNA(Glu) + 36 tRNA(Gly) + 27 tRNA(His) + 44 tRNA(Ile) + 74 tRNA(Leu) + 44 tRNA(Lys) + 13 tRNA(Met) + 59 tRNA(Phe) + 41 tRNA(Pro) + 56 tRNA(Ser) + 40 tRNA(Thr) + 23 tRNA(Trp) + 39 tRNA(Tyr) + 61 tRNA(Val) + YJR143C_peptide  (cytoplasm)

18642. r_YJR148W_peptide_translation
   1510 H2O + 755 ATP + 755 GTP + 27 Ala-tRNA(Ala) + 14 Arg-tRNA(Arg) + 17 Asn-tRNA(Asn) + 14 Asp-tRNA(Asp) + 6 Cys-tRNA(Cys) + 13 Gln-tRNA(Gln) + 27 Glu-tRNA(Glu) + 33 Gly-tRNA(Gly) + 4 His-tRNA(His) + 22 Ile-tRNA(Ile) + 35 Leu-tRNA(Leu) + 27 Lys-tRNA(Lys) + 9 Met-tRNA(Met) + 14 Phe-tRNA(Phe) + 24 Pro-tRNA(Pro) + 18 Ser-tRNA(Ser) + 32 Thr-tRNA(Thr) + 8 Trp-tRNA(Trp) + 13 Tyr-tRNA(Tyr) + 20 Val-tRNA(Val) → 1510 H+ + 1510 phosphate + 755 ADP + 755 GDP + 27 tRNA(Ala) + 14 tRNA(Arg) + 17 tRNA(Asn) + 14 tRNA(Asp) + 6 tRNA(Cys) + 13 tRNA(Gln) + 27 tRNA(Glu) + 33 tRNA(Gly) + 4 tRNA(His) + 22 tRNA(Ile) + 35 tRNA(Leu) + 27 tRNA(Lys) + 9 tRNA(Met) + 14 tRNA(Phe) + 24 tRNA(Pro) + 18 tRNA(Ser) + 32 tRNA(Thr) + 8 tRNA(Trp) + 13 tRNA(Tyr) + 20 tRNA(Val) + YJR148W_peptide  (cytoplasm)

18643. r_YJR149W_peptide_translation
   1622 H2O + 811 ATP + 811 GTP + 30 Ala-tRNA(Ala) + 16 Arg-tRNA(Arg) + 23 Asn-tRNA(Asn) + 23 Asp-tRNA(Asp) + 5 Cys-tRNA(Cys) + 20 Gln-tRNA(Gln) + 21 Glu-tRNA(Glu) + 26 Gly-tRNA(Gly) + 6 His-tRNA(His) + 31 Ile-tRNA(Ile) + 32 Leu-tRNA(Leu) + 31 Lys-tRNA(Lys) + 15 Met-tRNA(Met) + 26 Phe-tRNA(Phe) + 15 Pro-tRNA(Pro) + 28 Ser-tRNA(Ser) + 20 Thr-tRNA(Thr) + Trp-tRNA(Trp) + 11 Tyr-tRNA(Tyr) + 25 Val-tRNA(Val) → 1622 H+ + 1622 phosphate + 811 ADP + 811 GDP + 30 tRNA(Ala) + 16 tRNA(Arg) + 23 tRNA(Asn) + 23 tRNA(Asp) + 5 tRNA(Cys) + 20 tRNA(Gln) + 21 tRNA(Glu) + 26 tRNA(Gly) + 6 tRNA(His) + 31 tRNA(Ile) + 32 tRNA(Leu) + 31 tRNA(Lys) + 15 tRNA(Met) + 26 tRNA(Phe) + 15 tRNA(Pro) + 28 tRNA(Ser) + 20 tRNA(Thr) + tRNA(Trp) + 11 tRNA(Tyr) + 25 tRNA(Val) + YJR149W_peptide  (cytoplasm)

18644. r_YJR152W_peptide_translation
   2178 H2O + 1089 ATP + 1089 GTP + 49 Ala-tRNA(Ala) + 18 Arg-tRNA(Arg) + 25 Asn-tRNA(Asn) + 18 Asp-tRNA(Asp) + 8 Cys-tRNA(Cys) + 13 Gln-tRNA(Gln) + 27 Glu-tRNA(Glu) + 29 Gly-tRNA(Gly) + 6 His-tRNA(His) + 47 Ile-tRNA(Ile) + 54 Leu-tRNA(Leu) + 34 Lys-tRNA(Lys) + 19 Met-tRNA(Met) + 31 Phe-tRNA(Phe) + 19 Pro-tRNA(Pro) + 45 Ser-tRNA(Ser) + 28 Thr-tRNA(Thr) + 12 Trp-tRNA(Trp) + 23 Tyr-tRNA(Tyr) + 39 Val-tRNA(Val) → 2178 H+ + 2178 phosphate + 1089 ADP + 1089 GDP + 49 tRNA(Ala) + 18 tRNA(Arg) + 25 tRNA(Asn) + 18 tRNA(Asp) + 8 tRNA(Cys) + 13 tRNA(Gln) + 27 tRNA(Glu) + 29 tRNA(Gly) + 6 tRNA(His) + 47 tRNA(Ile) + 54 tRNA(Leu) + 34 tRNA(Lys) + 19 tRNA(Met) + 31 tRNA(Phe) + 19 tRNA(Pro) + 45 tRNA(Ser) + 28 tRNA(Thr) + 12 tRNA(Trp) + 23 tRNA(Tyr) + 39 tRNA(Val) + YJR152W_peptide  (cytoplasm)

18645. r_YJR153W_peptide_translation
   1450 H2O + 725 ATP + 725 GTP + 17 Ala-tRNA(Ala) + 5 Arg-tRNA(Arg) + 25 Asn-tRNA(Asn) + 19 Asp-tRNA(Asp) + 9 Cys-tRNA(Cys) + 7 Gln-tRNA(Gln) + 5 Glu-tRNA(Glu) + 46 Gly-tRNA(Gly) + 5 His-tRNA(His) + 31 Ile-tRNA(Ile) + 22 Leu-tRNA(Leu) + 23 Lys-tRNA(Lys) + 4 Met-tRNA(Met) + 9 Phe-tRNA(Phe) + 7 Pro-tRNA(Pro) + 51 Ser-tRNA(Ser) + 36 Thr-tRNA(Thr) + 6 Trp-tRNA(Trp) + 7 Tyr-tRNA(Tyr) + 28 Val-tRNA(Val) → 1450 H+ + 1450 phosphate + 725 ADP + 725 GDP + 17 tRNA(Ala) + 5 tRNA(Arg) + 25 tRNA(Asn) + 19 tRNA(Asp) + 9 tRNA(Cys) + 7 tRNA(Gln) + 5 tRNA(Glu) + 46 tRNA(Gly) + 5 tRNA(His) + 31 tRNA(Ile) + 22 tRNA(Leu) + 23 tRNA(Lys) + 4 tRNA(Met) + 9 tRNA(Phe) + 7 tRNA(Pro) + 51 tRNA(Ser) + 36 tRNA(Thr) + 6 tRNA(Trp) + 7 tRNA(Tyr) + 28 tRNA(Val) + YJR153W_peptide  (cytoplasm)

18646. r_YJR155W_peptide_translation
   1158 H2O + 579 ATP + 579 GTP + 20 Ala-tRNA(Ala) + 13 Arg-tRNA(Arg) + 7 Asn-tRNA(Asn) + 17 Asp-tRNA(Asp) + Cys-tRNA(Cys) + 9 Gln-tRNA(Gln) + 18 Glu-tRNA(Glu) + 20 Gly-tRNA(Gly) + 9 His-tRNA(His) + 19 Ile-tRNA(Ile) + 20 Leu-tRNA(Leu) + 26 Lys-tRNA(Lys) + 9 Met-tRNA(Met) + 14 Phe-tRNA(Phe) + 10 Pro-tRNA(Pro) + 22 Ser-tRNA(Ser) + 16 Thr-tRNA(Thr) + 6 Trp-tRNA(Trp) + 10 Tyr-tRNA(Tyr) + 23 Val-tRNA(Val) → 1158 H+ + 1158 phosphate + 579 ADP + 579 GDP + 20 tRNA(Ala) + 13 tRNA(Arg) + 7 tRNA(Asn) + 17 tRNA(Asp) + tRNA(Cys) + 9 tRNA(Gln) + 18 tRNA(Glu) + 20 tRNA(Gly) + 9 tRNA(His) + 19 tRNA(Ile) + 20 tRNA(Leu) + 26 tRNA(Lys) + 9 tRNA(Met) + 14 tRNA(Phe) + 10 tRNA(Pro) + 22 tRNA(Ser) + 16 tRNA(Thr) + 6 tRNA(Trp) + 10 tRNA(Tyr) + 23 tRNA(Val) + YJR155W_peptide  (cytoplasm)

18647. r_YJR158W_peptide_translation
   2274 H2O + 1137 ATP + 1137 GTP + 39 Ala-tRNA(Ala) + 17 Arg-tRNA(Arg) + 18 Asn-tRNA(Asn) + 15 Asp-tRNA(Asp) + 14 Cys-tRNA(Cys) + 14 Gln-tRNA(Gln) + 28 Glu-tRNA(Glu) + 52 Gly-tRNA(Gly) + 6 His-tRNA(His) + 42 Ile-tRNA(Ile) + 52 Leu-tRNA(Leu) + 30 Lys-tRNA(Lys) + 17 Met-tRNA(Met) + 42 Phe-tRNA(Phe) + 24 Pro-tRNA(Pro) + 46 Ser-tRNA(Ser) + 27 Thr-tRNA(Thr) + 13 Trp-tRNA(Trp) + 26 Tyr-tRNA(Tyr) + 46 Val-tRNA(Val) → 2274 H+ + 2274 phosphate + 1137 ADP + 1137 GDP + 39 tRNA(Ala) + 17 tRNA(Arg) + 18 tRNA(Asn) + 15 tRNA(Asp) + 14 tRNA(Cys) + 14 tRNA(Gln) + 28 tRNA(Glu) + 52 tRNA(Gly) + 6 tRNA(His) + 42 tRNA(Ile) + 52 tRNA(Leu) + 30 tRNA(Lys) + 17 tRNA(Met) + 42 tRNA(Phe) + 24 tRNA(Pro) + 46 tRNA(Ser) + 27 tRNA(Thr) + 13 tRNA(Trp) + 26 tRNA(Tyr) + 46 tRNA(Val) + YJR158W_peptide  (cytoplasm)

18648. r_YJR159W_peptide_translation
   1434 H2O + 717 ATP + 717 GTP + 32 Ala-tRNA(Ala) + 11 Arg-tRNA(Arg) + 13 Asn-tRNA(Asn) + 22 Asp-tRNA(Asp) + 6 Cys-tRNA(Cys) + 8 Gln-tRNA(Gln) + 18 Glu-tRNA(Glu) + 39 Gly-tRNA(Gly) + 8 His-tRNA(His) + 19 Ile-tRNA(Ile) + 20 Leu-tRNA(Leu) + 27 Lys-tRNA(Lys) + 7 Met-tRNA(Met) + 17 Phe-tRNA(Phe) + 17 Pro-tRNA(Pro) + 18 Ser-tRNA(Ser) + 19 Thr-tRNA(Thr) + 14 Tyr-tRNA(Tyr) + 43 Val-tRNA(Val) → 1434 H+ + 1434 phosphate + 717 ADP + 717 GDP + 32 tRNA(Ala) + 11 tRNA(Arg) + 13 tRNA(Asn) + 22 tRNA(Asp) + 6 tRNA(Cys) + 8 tRNA(Gln) + 18 tRNA(Glu) + 39 tRNA(Gly) + 8 tRNA(His) + 19 tRNA(Ile) + 20 tRNA(Leu) + 27 tRNA(Lys) + 7 tRNA(Met) + 17 tRNA(Phe) + 17 tRNA(Pro) + 18 tRNA(Ser) + 19 tRNA(Thr) + 14 tRNA(Tyr) + 43 tRNA(Val) + YJR159W_peptide  (cytoplasm)

18649. r_YJR160C_peptide_translation
   2414 H2O + 1207 ATP + 1207 GTP + 46 Ala-tRNA(Ala) + 22 Arg-tRNA(Arg) + 19 Asn-tRNA(Asn) + 25 Asp-tRNA(Asp) + 18 Cys-tRNA(Cys) + 14 Gln-tRNA(Gln) + 32 Glu-tRNA(Glu) + 44 Gly-tRNA(Gly) + 4 His-tRNA(His) + 42 Ile-tRNA(Ile) + 61 Leu-tRNA(Leu) + 40 Lys-tRNA(Lys) + 13 Met-tRNA(Met) + 38 Phe-tRNA(Phe) + 23 Pro-tRNA(Pro) + 50 Ser-tRNA(Ser) + 39 Thr-tRNA(Thr) + 16 Trp-tRNA(Trp) + 24 Tyr-tRNA(Tyr) + 33 Val-tRNA(Val) → 2414 H+ + 2414 phosphate + 1207 ADP + 1207 GDP + 46 tRNA(Ala) + 22 tRNA(Arg) + 19 tRNA(Asn) + 25 tRNA(Asp) + 18 tRNA(Cys) + 14 tRNA(Gln) + 32 tRNA(Glu) + 44 tRNA(Gly) + 4 tRNA(His) + 42 tRNA(Ile) + 61 tRNA(Leu) + 40 tRNA(Lys) + 13 tRNA(Met) + 38 tRNA(Phe) + 23 tRNA(Pro) + 50 tRNA(Ser) + 39 tRNA(Thr) + 16 tRNA(Trp) + 24 tRNA(Tyr) + 33 tRNA(Val) + YJR160C_peptide  (cytoplasm)

18650. r_YKL001C_peptide_translation
   814 H2O + 407 ATP + 407 GTP + 16 Ala-tRNA(Ala) + 15 Arg-tRNA(Arg) + 7 Asn-tRNA(Asn) + 12 Asp-tRNA(Asp) + 4 Cys-tRNA(Cys) + 5 Gln-tRNA(Gln) + 18 Glu-tRNA(Glu) + 10 Gly-tRNA(Gly) + 4 His-tRNA(His) + 18 Ile-tRNA(Ile) + 21 Leu-tRNA(Leu) + 17 Lys-tRNA(Lys) + 2 Met-tRNA(Met) + 7 Phe-tRNA(Phe) + 7 Pro-tRNA(Pro) + 13 Ser-tRNA(Ser) + 11 Thr-tRNA(Thr) + 2 Trp-tRNA(Trp) + 7 Tyr-tRNA(Tyr) + 7 Val-tRNA(Val) → 814 H+ + 814 phosphate + 407 ADP + 407 GDP + 16 tRNA(Ala) + 15 tRNA(Arg) + 7 tRNA(Asn) + 12 tRNA(Asp) + 4 tRNA(Cys) + 5 tRNA(Gln) + 18 tRNA(Glu) + 10 tRNA(Gly) + 4 tRNA(His) + 18 tRNA(Ile) + 21 tRNA(Leu) + 17 tRNA(Lys) + 2 tRNA(Met) + 7 tRNA(Phe) + 7 tRNA(Pro) + 13 tRNA(Ser) + 11 tRNA(Thr) + 2 tRNA(Trp) + 7 tRNA(Tyr) + 7 tRNA(Val) + YKL001C_peptide  (cytoplasm)

18651. r_YKL004W_peptide_translation
   1610 H2O + 805 ATP + 805 GTP + 29 Ala-tRNA(Ala) + 8 Arg-tRNA(Arg) + 14 Asn-tRNA(Asn) + 20 Asp-tRNA(Asp) + 7 Cys-tRNA(Cys) + 7 Gln-tRNA(Gln) + 8 Glu-tRNA(Glu) + 19 Gly-tRNA(Gly) + 9 His-tRNA(His) + 25 Ile-tRNA(Ile) + 47 Leu-tRNA(Leu) + 13 Lys-tRNA(Lys) + 11 Met-tRNA(Met) + 36 Phe-tRNA(Phe) + 29 Pro-tRNA(Pro) + 39 Ser-tRNA(Ser) + 25 Thr-tRNA(Thr) + 10 Trp-tRNA(Trp) + 22 Tyr-tRNA(Tyr) + 24 Val-tRNA(Val) → 1610 H+ + 1610 phosphate + 805 ADP + 805 GDP + 29 tRNA(Ala) + 8 tRNA(Arg) + 14 tRNA(Asn) + 20 tRNA(Asp) + 7 tRNA(Cys) + 7 tRNA(Gln) + 8 tRNA(Glu) + 19 tRNA(Gly) + 9 tRNA(His) + 25 tRNA(Ile) + 47 tRNA(Leu) + 13 tRNA(Lys) + 11 tRNA(Met) + 36 tRNA(Phe) + 29 tRNA(Pro) + 39 tRNA(Ser) + 25 tRNA(Thr) + 10 tRNA(Trp) + 22 tRNA(Tyr) + 24 tRNA(Val) + YKL004W_peptide  (cytoplasm)

18652. r_YKL008C_peptide_translation
   1678 H2O + 839 ATP + 839 GTP + 21 Ala-tRNA(Ala) + 23 Arg-tRNA(Arg) + 16 Asn-tRNA(Asn) + 20 Asp-tRNA(Asp) + 4 Cys-tRNA(Cys) + 11 Gln-tRNA(Gln) + 13 Glu-tRNA(Glu) + 16 Gly-tRNA(Gly) + 10 His-tRNA(His) + 33 Ile-tRNA(Ile) + 43 Leu-tRNA(Leu) + 25 Lys-tRNA(Lys) + 13 Met-tRNA(Met) + 35 Phe-tRNA(Phe) + 14 Pro-tRNA(Pro) + 34 Ser-tRNA(Ser) + 30 Thr-tRNA(Thr) + 10 Trp-tRNA(Trp) + 23 Tyr-tRNA(Tyr) + 25 Val-tRNA(Val) → 1678 H+ + 1678 phosphate + 839 ADP + 839 GDP + 21 tRNA(Ala) + 23 tRNA(Arg) + 16 tRNA(Asn) + 20 tRNA(Asp) + 4 tRNA(Cys) + 11 tRNA(Gln) + 13 tRNA(Glu) + 16 tRNA(Gly) + 10 tRNA(His) + 33 tRNA(Ile) + 43 tRNA(Leu) + 25 tRNA(Lys) + 13 tRNA(Met) + 35 tRNA(Phe) + 14 tRNA(Pro) + 34 tRNA(Ser) + 30 tRNA(Thr) + 10 tRNA(Trp) + 23 tRNA(Tyr) + 25 tRNA(Val) + YKL008C_peptide  (cytoplasm)

18653. r_YKL016C_peptide_translation
   702 H2O + 351 ATP + 351 GTP + 11 Ala-tRNA(Ala) + 7 Arg-tRNA(Arg) + 7 Asn-tRNA(Asn) + 13 Asp-tRNA(Asp) + 9 Gln-tRNA(Gln) + 13 Glu-tRNA(Glu) + 4 Gly-tRNA(Gly) + 2 His-tRNA(His) + 9 Ile-tRNA(Ile) + 16 Leu-tRNA(Leu) + 22 Lys-tRNA(Lys) + 5 Met-tRNA(Met) + 5 Phe-tRNA(Phe) + 5 Pro-tRNA(Pro) + 18 Ser-tRNA(Ser) + 10 Thr-tRNA(Thr) + 2 Trp-tRNA(Trp) + 4 Tyr-tRNA(Tyr) + 13 Val-tRNA(Val) → 702 H+ + 702 phosphate + 351 ADP + 351 GDP + 11 tRNA(Ala) + 7 tRNA(Arg) + 7 tRNA(Asn) + 13 tRNA(Asp) + 9 tRNA(Gln) + 13 tRNA(Glu) + 4 tRNA(Gly) + 2 tRNA(His) + 9 tRNA(Ile) + 16 tRNA(Leu) + 22 tRNA(Lys) + 5 tRNA(Met) + 5 tRNA(Phe) + 5 tRNA(Pro) + 18 tRNA(Ser) + 10 tRNA(Thr) + 2 tRNA(Trp) + 4 tRNA(Tyr) + 13 tRNA(Val) + YKL016C_peptide  (cytoplasm)

18654. r_YKL019W_peptide_translation
   1270 H2O + 635 ATP + 635 GTP + 18 Ala-tRNA(Ala) + 14 Arg-tRNA(Arg) + 17 Asn-tRNA(Asn) + 26 Asp-tRNA(Asp) + 4 Cys-tRNA(Cys) + 10 Gln-tRNA(Gln) + 21 Glu-tRNA(Glu) + 5 Gly-tRNA(Gly) + 9 His-tRNA(His) + 22 Ile-tRNA(Ile) + 39 Leu-tRNA(Leu) + 17 Lys-tRNA(Lys) + 9 Met-tRNA(Met) + 13 Phe-tRNA(Phe) + 15 Pro-tRNA(Pro) + 22 Ser-tRNA(Ser) + 12 Thr-tRNA(Thr) + 11 Trp-tRNA(Trp) + 19 Tyr-tRNA(Tyr) + 14 Val-tRNA(Val) → 1270 H+ + 1270 phosphate + 635 ADP + 635 GDP + 18 tRNA(Ala) + 14 tRNA(Arg) + 17 tRNA(Asn) + 26 tRNA(Asp) + 4 tRNA(Cys) + 10 tRNA(Gln) + 21 tRNA(Glu) + 5 tRNA(Gly) + 9 tRNA(His) + 22 tRNA(Ile) + 39 tRNA(Leu) + 17 tRNA(Lys) + 9 tRNA(Met) + 13 tRNA(Phe) + 15 tRNA(Pro) + 22 tRNA(Ser) + 12 tRNA(Thr) + 11 tRNA(Trp) + 19 tRNA(Tyr) + 14 tRNA(Val) + YKL019W_peptide  (cytoplasm)

18655. r_YKL024C_peptide_translation
   822 H2O + 411 ATP + 411 GTP + 12 Ala-tRNA(Ala) + 13 Arg-tRNA(Arg) + 6 Asn-tRNA(Asn) + 16 Asp-tRNA(Asp) + 4 Cys-tRNA(Cys) + 9 Gln-tRNA(Gln) + 15 Glu-tRNA(Glu) + 13 Gly-tRNA(Gly) + 2 His-tRNA(His) + 15 Ile-tRNA(Ile) + 15 Leu-tRNA(Leu) + 17 Lys-tRNA(Lys) + 5 Met-tRNA(Met) + 12 Phe-tRNA(Phe) + 7 Pro-tRNA(Pro) + 16 Ser-tRNA(Ser) + 9 Thr-tRNA(Thr) + 4 Tyr-tRNA(Tyr) + 15 Val-tRNA(Val) → 822 H+ + 822 phosphate + 411 ADP + 411 GDP + 12 tRNA(Ala) + 13 tRNA(Arg) + 6 tRNA(Asn) + 16 tRNA(Asp) + 4 tRNA(Cys) + 9 tRNA(Gln) + 15 tRNA(Glu) + 13 tRNA(Gly) + 2 tRNA(His) + 15 tRNA(Ile) + 15 tRNA(Leu) + 17 tRNA(Lys) + 5 tRNA(Met) + 12 tRNA(Phe) + 7 tRNA(Pro) + 16 tRNA(Ser) + 9 tRNA(Thr) + 4 tRNA(Tyr) + 15 tRNA(Val) + YKL024C_peptide  (cytoplasm)

18656. r_YKL026C_peptide_translation
   674 H2O + 337 ATP + 337 GTP + 3 Ala-tRNA(Ala) + 5 Arg-tRNA(Arg) + 12 Asn-tRNA(Asn) + 5 Asp-tRNA(Asp) + 6 Cys-tRNA(Cys) + 9 Gln-tRNA(Gln) + 14 Glu-tRNA(Glu) + 9 Gly-tRNA(Gly) + 3 His-tRNA(His) + 11 Ile-tRNA(Ile) + 11 Leu-tRNA(Leu) + 18 Lys-tRNA(Lys) + 4 Met-tRNA(Met) + 14 Phe-tRNA(Phe) + 11 Pro-tRNA(Pro) + 9 Ser-tRNA(Ser) + 3 Thr-tRNA(Thr) + Trp-tRNA(Trp) + 7 Tyr-tRNA(Tyr) + 13 Val-tRNA(Val) → 674 H+ + 674 phosphate + 337 ADP + 337 GDP + 3 tRNA(Ala) + 5 tRNA(Arg) + 12 tRNA(Asn) + 5 tRNA(Asp) + 6 tRNA(Cys) + 9 tRNA(Gln) + 14 tRNA(Glu) + 9 tRNA(Gly) + 3 tRNA(His) + 11 tRNA(Ile) + 11 tRNA(Leu) + 18 tRNA(Lys) + 4 tRNA(Met) + 14 tRNA(Phe) + 11 tRNA(Pro) + 9 tRNA(Ser) + 3 tRNA(Thr) + tRNA(Trp) + 7 tRNA(Tyr) + 13 tRNA(Val) + YKL026C_peptide  (cytoplasm)

18657. r_YKL029C_peptide_translation
   2682 H2O + 1341 ATP + 1341 GTP + 55 Ala-tRNA(Ala) + 45 Arg-tRNA(Arg) + 28 Asn-tRNA(Asn) + 35 Asp-tRNA(Asp) + 9 Cys-tRNA(Cys) + 26 Gln-tRNA(Gln) + 42 Glu-tRNA(Glu) + 43 Gly-tRNA(Gly) + 17 His-tRNA(His) + 37 Ile-tRNA(Ile) + 65 Leu-tRNA(Leu) + 36 Lys-tRNA(Lys) + 13 Met-tRNA(Met) + 22 Phe-tRNA(Phe) + 39 Pro-tRNA(Pro) + 41 Ser-tRNA(Ser) + 45 Thr-tRNA(Thr) + 5 Trp-tRNA(Trp) + 20 Tyr-tRNA(Tyr) + 47 Val-tRNA(Val) → 2682 H+ + 2682 phosphate + 1341 ADP + 1341 GDP + 55 tRNA(Ala) + 45 tRNA(Arg) + 28 tRNA(Asn) + 35 tRNA(Asp) + 9 tRNA(Cys) + 26 tRNA(Gln) + 42 tRNA(Glu) + 43 tRNA(Gly) + 17 tRNA(His) + 37 tRNA(Ile) + 65 tRNA(Leu) + 36 tRNA(Lys) + 13 tRNA(Met) + 22 tRNA(Phe) + 39 tRNA(Pro) + 41 tRNA(Ser) + 45 tRNA(Thr) + 5 tRNA(Trp) + 20 tRNA(Tyr) + 47 tRNA(Val) + YKL029C_peptide  (cytoplasm)

18658. r_YKL035W_peptide_translation
   2002 H2O + 1001 ATP + 1001 GTP + 23 Ala-tRNA(Ala) + 26 Arg-tRNA(Arg) + 33 Asn-tRNA(Asn) + 31 Asp-tRNA(Asp) + 4 Cys-tRNA(Cys) + 12 Gln-tRNA(Gln) + 31 Glu-tRNA(Glu) + 30 Gly-tRNA(Gly) + 16 His-tRNA(His) + 34 Ile-tRNA(Ile) + 57 Leu-tRNA(Leu) + 35 Lys-tRNA(Lys) + 8 Met-tRNA(Met) + 21 Phe-tRNA(Phe) + 21 Pro-tRNA(Pro) + 39 Ser-tRNA(Ser) + 29 Thr-tRNA(Thr) + 3 Trp-tRNA(Trp) + 11 Tyr-tRNA(Tyr) + 36 Val-tRNA(Val) → 2002 H+ + 2002 phosphate + 1001 ADP + 1001 GDP + 23 tRNA(Ala) + 26 tRNA(Arg) + 33 tRNA(Asn) + 31 tRNA(Asp) + 4 tRNA(Cys) + 12 tRNA(Gln) + 31 tRNA(Glu) + 30 tRNA(Gly) + 16 tRNA(His) + 34 tRNA(Ile) + 57 tRNA(Leu) + 35 tRNA(Lys) + 8 tRNA(Met) + 21 tRNA(Phe) + 21 tRNA(Pro) + 39 tRNA(Ser) + 29 tRNA(Thr) + 3 tRNA(Trp) + 11 tRNA(Tyr) + 36 tRNA(Val) + YKL035W_peptide  (cytoplasm)

18659. r_YKL055C_peptide_translation
   1118 H2O + 559 ATP + 559 GTP + 20 Ala-tRNA(Ala) + 16 Arg-tRNA(Arg) + 11 Asn-tRNA(Asn) + 8 Asp-tRNA(Asp) + 7 Cys-tRNA(Cys) + 13 Gln-tRNA(Gln) + 17 Glu-tRNA(Glu) + 16 Gly-tRNA(Gly) + 3 His-tRNA(His) + 23 Ile-tRNA(Ile) + 22 Leu-tRNA(Leu) + 17 Lys-tRNA(Lys) + 11 Met-tRNA(Met) + 7 Phe-tRNA(Phe) + 13 Pro-tRNA(Pro) + 27 Ser-tRNA(Ser) + 19 Thr-tRNA(Thr) + 5 Trp-tRNA(Trp) + 11 Tyr-tRNA(Tyr) + 13 Val-tRNA(Val) → 1118 H+ + 1118 phosphate + 559 ADP + 559 GDP + 20 tRNA(Ala) + 16 tRNA(Arg) + 11 tRNA(Asn) + 8 tRNA(Asp) + 7 tRNA(Cys) + 13 tRNA(Gln) + 17 tRNA(Glu) + 16 tRNA(Gly) + 3 tRNA(His) + 23 tRNA(Ile) + 22 tRNA(Leu) + 17 tRNA(Lys) + 11 tRNA(Met) + 7 tRNA(Phe) + 13 tRNA(Pro) + 27 tRNA(Ser) + 19 tRNA(Thr) + 5 tRNA(Trp) + 11 tRNA(Tyr) + 13 tRNA(Val) + YKL055C_peptide  (cytoplasm)

18660. r_YKL060C_peptide_translation
   1442 H2O + 721 ATP + 721 GTP + 33 Ala-tRNA(Ala) + 10 Arg-tRNA(Arg) + 18 Asn-tRNA(Asn) + 18 Asp-tRNA(Asp) + 5 Cys-tRNA(Cys) + 9 Gln-tRNA(Gln) + 31 Glu-tRNA(Glu) + 30 Gly-tRNA(Gly) + 12 His-tRNA(His) + 23 Ile-tRNA(Ile) + 24 Leu-tRNA(Leu) + 27 Lys-tRNA(Lys) + 9 Met-tRNA(Met) + 15 Phe-tRNA(Phe) + 16 Pro-tRNA(Pro) + 20 Ser-tRNA(Ser) + 20 Thr-tRNA(Thr) + 3 Trp-tRNA(Trp) + 15 Tyr-tRNA(Tyr) + 22 Val-tRNA(Val) → 1442 H+ + 1442 phosphate + 721 ADP + 721 GDP + 33 tRNA(Ala) + 10 tRNA(Arg) + 18 tRNA(Asn) + 18 tRNA(Asp) + 5 tRNA(Cys) + 9 tRNA(Gln) + 31 tRNA(Glu) + 30 tRNA(Gly) + 12 tRNA(His) + 23 tRNA(Ile) + 24 tRNA(Leu) + 27 tRNA(Lys) + 9 tRNA(Met) + 15 tRNA(Phe) + 16 tRNA(Pro) + 20 tRNA(Ser) + 20 tRNA(Thr) + 3 tRNA(Trp) + 15 tRNA(Tyr) + 22 tRNA(Val) + YKL060C_peptide  (cytoplasm)

18661. r_YKL067W_peptide_translation
   618 H2O + 309 ATP + 309 GTP + 9 Ala-tRNA(Ala) + 8 Arg-tRNA(Arg) + 4 Asn-tRNA(Asn) + 9 Asp-tRNA(Asp) + Cys-tRNA(Cys) + 6 Gln-tRNA(Gln) + 11 Glu-tRNA(Glu) + 14 Gly-tRNA(Gly) + 3 His-tRNA(His) + 9 Ile-tRNA(Ile) + 12 Leu-tRNA(Leu) + 14 Lys-tRNA(Lys) + 4 Met-tRNA(Met) + 7 Phe-tRNA(Phe) + 6 Pro-tRNA(Pro) + 11 Ser-tRNA(Ser) + 6 Thr-tRNA(Thr) + 4 Trp-tRNA(Trp) + 3 Tyr-tRNA(Tyr) + 13 Val-tRNA(Val) → 618 H+ + 618 phosphate + 309 ADP + 309 GDP + 9 tRNA(Ala) + 8 tRNA(Arg) + 4 tRNA(Asn) + 9 tRNA(Asp) + tRNA(Cys) + 6 tRNA(Gln) + 11 tRNA(Glu) + 14 tRNA(Gly) + 3 tRNA(His) + 9 tRNA(Ile) + 12 tRNA(Leu) + 14 tRNA(Lys) + 4 tRNA(Met) + 7 tRNA(Phe) + 6 tRNA(Pro) + 11 tRNA(Ser) + 6 tRNA(Thr) + 4 tRNA(Trp) + 3 tRNA(Tyr) + 13 tRNA(Val) + YKL067W_peptide  (cytoplasm)

18662. r_YKL069W_peptide_translation
   726 H2O + 363 ATP + 363 GTP + 11 Ala-tRNA(Ala) + 11 Asn-tRNA(Asn) + 11 Asp-tRNA(Asp) + 6 Cys-tRNA(Cys) + 7 Gln-tRNA(Gln) + 12 Glu-tRNA(Glu) + 15 Gly-tRNA(Gly) + 6 His-tRNA(His) + 13 Ile-tRNA(Ile) + 16 Leu-tRNA(Leu) + 13 Lys-tRNA(Lys) + 3 Met-tRNA(Met) + 7 Phe-tRNA(Phe) + 4 Pro-tRNA(Pro) + 15 Ser-tRNA(Ser) + 8 Thr-tRNA(Thr) + 3 Trp-tRNA(Trp) + 6 Tyr-tRNA(Tyr) + 14 Val-tRNA(Val) → 726 H+ + 726 phosphate + 363 ADP + 363 GDP + 11 tRNA(Ala) + 11 tRNA(Asn) + 11 tRNA(Asp) + 6 tRNA(Cys) + 7 tRNA(Gln) + 12 tRNA(Glu) + 15 tRNA(Gly) + 6 tRNA(His) + 13 tRNA(Ile) + 16 tRNA(Leu) + 13 tRNA(Lys) + 3 tRNA(Met) + 7 tRNA(Phe) + 4 tRNA(Pro) + 15 tRNA(Ser) + 8 tRNA(Thr) + 3 tRNA(Trp) + 6 tRNA(Tyr) + 14 tRNA(Val) + YKL069W_peptide  (cytoplasm)

18663. r_YKL080W_peptide_translation
   1574 H2O + 787 ATP + 787 GTP + 31 Ala-tRNA(Ala) + 12 Arg-tRNA(Arg) + 24 Asn-tRNA(Asn) + 21 Asp-tRNA(Asp) + Cys-tRNA(Cys) + 13 Gln-tRNA(Gln) + 28 Glu-tRNA(Glu) + 13 Gly-tRNA(Gly) + 7 His-tRNA(His) + 28 Ile-tRNA(Ile) + 40 Leu-tRNA(Leu) + 34 Lys-tRNA(Lys) + 5 Met-tRNA(Met) + 21 Phe-tRNA(Phe) + 16 Pro-tRNA(Pro) + 32 Ser-tRNA(Ser) + 22 Thr-tRNA(Thr) + 3 Trp-tRNA(Trp) + 14 Tyr-tRNA(Tyr) + 28 Val-tRNA(Val) → 1574 H+ + 1574 phosphate + 787 ADP + 787 GDP + 31 tRNA(Ala) + 12 tRNA(Arg) + 24 tRNA(Asn) + 21 tRNA(Asp) + tRNA(Cys) + 13 tRNA(Gln) + 28 tRNA(Glu) + 13 tRNA(Gly) + 7 tRNA(His) + 28 tRNA(Ile) + 40 tRNA(Leu) + 34 tRNA(Lys) + 5 tRNA(Met) + 21 tRNA(Phe) + 16 tRNA(Pro) + 32 tRNA(Ser) + 22 tRNA(Thr) + 3 tRNA(Trp) + 14 tRNA(Tyr) + 28 tRNA(Val) + YKL080W_peptide  (cytoplasm)

18664. r_YKL085W_peptide_translation
   1342 H2O + 671 ATP + 671 GTP + 30 Ala-tRNA(Ala) + 12 Arg-tRNA(Arg) + 18 Asn-tRNA(Asn) + 17 Asp-tRNA(Asp) + Cys-tRNA(Cys) + 6 Gln-tRNA(Gln) + 20 Glu-tRNA(Glu) + 28 Gly-tRNA(Gly) + 8 His-tRNA(His) + 23 Ile-tRNA(Ile) + 30 Leu-tRNA(Leu) + 27 Lys-tRNA(Lys) + 7 Met-tRNA(Met) + 13 Phe-tRNA(Phe) + 19 Pro-tRNA(Pro) + 25 Ser-tRNA(Ser) + 19 Thr-tRNA(Thr) + 3 Tyr-tRNA(Tyr) + 29 Val-tRNA(Val) → 1342 H+ + 1342 phosphate + 671 ADP + 671 GDP + 30 tRNA(Ala) + 12 tRNA(Arg) + 18 tRNA(Asn) + 17 tRNA(Asp) + tRNA(Cys) + 6 tRNA(Gln) + 20 tRNA(Glu) + 28 tRNA(Gly) + 8 tRNA(His) + 23 tRNA(Ile) + 30 tRNA(Leu) + 27 tRNA(Lys) + 7 tRNA(Met) + 13 tRNA(Phe) + 19 tRNA(Pro) + 25 tRNA(Ser) + 19 tRNA(Thr) + 3 tRNA(Tyr) + 29 tRNA(Val) + YKL085W_peptide  (cytoplasm)

18665. r_YKL087C_peptide_translation
   902 H2O + 451 ATP + 451 GTP + 9 Ala-tRNA(Ala) + 13 Arg-tRNA(Arg) + 15 Asn-tRNA(Asn) + 19 Asp-tRNA(Asp) + 4 Cys-tRNA(Cys) + 11 Gln-tRNA(Gln) + 13 Glu-tRNA(Glu) + 12 Gly-tRNA(Gly) + 6 His-tRNA(His) + 9 Ile-tRNA(Ile) + 15 Leu-tRNA(Leu) + 18 Lys-tRNA(Lys) + 6 Met-tRNA(Met) + 9 Phe-tRNA(Phe) + 13 Pro-tRNA(Pro) + 17 Ser-tRNA(Ser) + 11 Thr-tRNA(Thr) + 8 Trp-tRNA(Trp) + 7 Tyr-tRNA(Tyr) + 10 Val-tRNA(Val) → 902 H+ + 902 phosphate + 451 ADP + 451 GDP + 9 tRNA(Ala) + 13 tRNA(Arg) + 15 tRNA(Asn) + 19 tRNA(Asp) + 4 tRNA(Cys) + 11 tRNA(Gln) + 13 tRNA(Glu) + 12 tRNA(Gly) + 6 tRNA(His) + 9 tRNA(Ile) + 15 tRNA(Leu) + 18 tRNA(Lys) + 6 tRNA(Met) + 9 tRNA(Phe) + 13 tRNA(Pro) + 17 tRNA(Ser) + 11 tRNA(Thr) + 8 tRNA(Trp) + 7 tRNA(Tyr) + 10 tRNA(Val) + YKL087C_peptide  (cytoplasm)

18666. r_YKL088W_peptide_translation
   2290 H2O + 1145 ATP + 1145 GTP + 29 Ala-tRNA(Ala) + 24 Arg-tRNA(Arg) + 43 Asn-tRNA(Asn) + 41 Asp-tRNA(Asp) + 2 Cys-tRNA(Cys) + 41 Gln-tRNA(Gln) + 62 Glu-tRNA(Glu) + 20 Gly-tRNA(Gly) + 13 His-tRNA(His) + 39 Ile-tRNA(Ile) + 35 Leu-tRNA(Leu) + 46 Lys-tRNA(Lys) + 13 Met-tRNA(Met) + 18 Phe-tRNA(Phe) + 26 Pro-tRNA(Pro) + 44 Ser-tRNA(Ser) + 33 Thr-tRNA(Thr) + 5 Trp-tRNA(Trp) + 8 Tyr-tRNA(Tyr) + 30 Val-tRNA(Val) → 2290 H+ + 2290 phosphate + 1145 ADP + 1145 GDP + 29 tRNA(Ala) + 24 tRNA(Arg) + 43 tRNA(Asn) + 41 tRNA(Asp) + 2 tRNA(Cys) + 41 tRNA(Gln) + 62 tRNA(Glu) + 20 tRNA(Gly) + 13 tRNA(His) + 39 tRNA(Ile) + 35 tRNA(Leu) + 46 tRNA(Lys) + 13 tRNA(Met) + 18 tRNA(Phe) + 26 tRNA(Pro) + 44 tRNA(Ser) + 33 tRNA(Thr) + 5 tRNA(Trp) + 8 tRNA(Tyr) + 30 tRNA(Val) + YKL088W_peptide  (cytoplasm)

18667. r_YKL094W_peptide_translation
   1258 H2O + 629 ATP + 629 GTP + 14 Ala-tRNA(Ala) + 11 Arg-tRNA(Arg) + 16 Asn-tRNA(Asn) + 19 Asp-tRNA(Asp) + 4 Cys-tRNA(Cys) + 13 Gln-tRNA(Gln) + 15 Glu-tRNA(Glu) + 28 Gly-tRNA(Gly) + 12 His-tRNA(His) + 19 Ile-tRNA(Ile) + 24 Leu-tRNA(Leu) + 26 Lys-tRNA(Lys) + 11 Met-tRNA(Met) + 19 Phe-tRNA(Phe) + 18 Pro-tRNA(Pro) + 16 Ser-tRNA(Ser) + 17 Thr-tRNA(Thr) + 3 Trp-tRNA(Trp) + 15 Tyr-tRNA(Tyr) + 14 Val-tRNA(Val) → 1258 H+ + 1258 phosphate + 629 ADP + 629 GDP + 14 tRNA(Ala) + 11 tRNA(Arg) + 16 tRNA(Asn) + 19 tRNA(Asp) + 4 tRNA(Cys) + 13 tRNA(Gln) + 15 tRNA(Glu) + 28 tRNA(Gly) + 12 tRNA(His) + 19 tRNA(Ile) + 24 tRNA(Leu) + 26 tRNA(Lys) + 11 tRNA(Met) + 19 tRNA(Phe) + 18 tRNA(Pro) + 16 tRNA(Ser) + 17 tRNA(Thr) + 3 tRNA(Trp) + 15 tRNA(Tyr) + 14 tRNA(Val) + YKL094W_peptide  (cytoplasm)

18668. r_YKL103C_peptide_translation
   2062 H2O + 1031 ATP + 1031 GTP + 31 Ala-tRNA(Ala) + 18 Arg-tRNA(Arg) + 28 Asn-tRNA(Asn) + 31 Asp-tRNA(Asp) + 5 Cys-tRNA(Cys) + 14 Gln-tRNA(Gln) + 39 Glu-tRNA(Glu) + 44 Gly-tRNA(Gly) + 14 His-tRNA(His) + 31 Ile-tRNA(Ile) + 50 Leu-tRNA(Leu) + 38 Lys-tRNA(Lys) + 7 Met-tRNA(Met) + 26 Phe-tRNA(Phe) + 24 Pro-tRNA(Pro) + 33 Ser-tRNA(Ser) + 28 Thr-tRNA(Thr) + 6 Trp-tRNA(Trp) + 15 Tyr-tRNA(Tyr) + 33 Val-tRNA(Val) → 2062 H+ + 2062 phosphate + 1031 ADP + 1031 GDP + 31 tRNA(Ala) + 18 tRNA(Arg) + 28 tRNA(Asn) + 31 tRNA(Asp) + 5 tRNA(Cys) + 14 tRNA(Gln) + 39 tRNA(Glu) + 44 tRNA(Gly) + 14 tRNA(His) + 31 tRNA(Ile) + 50 tRNA(Leu) + 38 tRNA(Lys) + 7 tRNA(Met) + 26 tRNA(Phe) + 24 tRNA(Pro) + 33 tRNA(Ser) + 28 tRNA(Thr) + 6 tRNA(Trp) + 15 tRNA(Tyr) + 33 tRNA(Val) + YKL103C_peptide  (cytoplasm)